One subsystem of NT5048 (franciscozorrilla/melanie_screen_GEMs), a genome-scale metabolic model of an organism or community that the file does not name: 22 reactions and 32 genes.
The model file names no subsystems; reactions are grouped by the subsystem or pathway that their identifiers have in BiGG, VMH, KEGG or MetaCyc, so a group may be only a fragment of its pathway.

1. Alcohol dehydrogenase (ethanol, NADP), EC 1.1.1.1, 1.1.1.184, 1.1.1.2
   Ethanol + NADP+ <-> Acetaldehyde + H+ + NADPH  (cytosol)
   Genes: NZ_CP070062_1_2388

2. Enolase, EC 4.2.1.11
   D-Glycerate 2-phosphate <-> H2O + Phosphoenolpyruvate  (cytosol)
   Genes: NZ_CP070062_1_1218

3. Pyruvate kinase, EC 2.7.1.40
   ADP + H+ + Phosphoenolpyruvate -> ATP + Pyruvate  (cytosol)
   Genes: NZ_CP070062_1_107

4. L-lactate dehydrogenase, EC 1.1.1.27
   L-Lactate + NAD+ <-> H+ + NADH + Pyruvate  (cytosol)
   Genes: NZ_CP070062_1_1497

5. Pyruvate dehydrogenase, EC 2.3.1.12
   CoA + NAD+ + Pyruvate -> Acetyl-CoA + CO2 + NADH  (cytosol)
   Genes: NZ_CP070062_1_2761

6. Glucose 6 phosphate isomerase, EC 5.3.1.9
   Beta D glucose 6 phosphate <-> D-Fructose 6-phosphate  (cytosol)
   Genes: NZ_CP070062_1_1511

7. Phosphofructokinase, EC 2.7.1.11
   ATP + D-Fructose 6-phosphate -> ADP + D-Fructose 1,6-bisphosphate + H+  (cytosol)
   Genes: NZ_CP070062_1_1710 or NZ_CP070062_1_1788

8. Fructose-bisphosphate aldolase, EC 4.1.2.13
   D-Fructose 1,6-bisphosphate <-> Dihydroxyacetone phosphate + Glyceraldehyde 3-phosphate  (cytosol)
   Genes: NZ_CP070062_1_2528

9. Triose-phosphate isomerase, EC 5.3.1.1
   Dihydroxyacetone phosphate <-> Glyceraldehyde 3-phosphate  (cytosol)
   Genes: NZ_CP070062_1_102

10. Glyceraldehyde-3-phosphate dehydrogenase, EC 1.2.1.59
   Glyceraldehyde 3-phosphate + NAD+ + Phosphate <-> 3-Phospho-D-glyceroyl phosphate + H+ + NADH  (cytosol)
   Genes: NZ_CP070062_1_100 or NZ_CP070062_1_739

11. Phosphoglycerate kinase, EC 2.7.2.3
   3-Phospho-D-glycerate + ATP <-> 3-Phospho-D-glyceroyl phosphate + ADP  (cytosol)
   Genes: NZ_CP070062_1_101

12. Fructose-bisphosphatase, EC 3.1.3.11
   D-Fructose 1,6-bisphosphate + H2O -> D-Fructose 6-phosphate + Phosphate  (cytosol)
   Genes: NZ_CP070062_1_945

13. Glucose-6-phosphate isomerase, EC 5.3.1.9
   D-Glucose 6-phosphate <-> D-Fructose 6-phosphate  (cytosol)
   Genes: NZ_CP070062_1_1511

14. Glycine-cleavage complex, EC 1.8.1.4
   NAD+ + Dihydrolipolprotein -> H+ + NADH + Lipoylprotein  (cytosol)
   Genes: NZ_CP070062_1_2761 or (NZ_CP070062_1_2758 and NZ_CP070062_1_2759)

15. Phosphoglycerate mutase, EC 5.4.2.12
   D-Glycerate 2-phosphate <-> 3-Phospho-D-glycerate  (cytosol)
   Genes: NZ_CP070062_1_103 or NZ_CP070062_1_177 or NZ_CP070062_1_2543 or NZ_CP070062_1_2890 or NZ_CP070062_1_3025

16. Glucose-6-phosphate phosphatase, EC 3.1.3.9
   D-Glucose 6-phosphate + H2O -> D-Glucose + Phosphate  (cytosol)
   Genes: NZ_CP070062_1_2506

17. Hexokinase (D-glucose:ATP), EC 2.7.1.2
   ATP + D-Glucose -> ADP + D-Glucose 6-phosphate + H+  (cytosol)
   Genes: NZ_CP070062_1_1020 or NZ_CP070062_1_3086 or NZ_CP070062_1_962

18. 1,4-alpha-glucan branching enzyme (glycogen -> bglycogen), EC 2.4.1.18
   Glycogen -> Branching glycogen  (cytosol)
   Genes: NZ_CP070062_1_1853

19. Glycogen phosphorylase, EC 2.4.1.1
   Branching glycogen + Phosphate -> D-Glucose 1-phosphate  (cytosol)
   Genes: NZ_CP070062_1_1970 or NZ_CP070062_1_746

20. Glucose-1-phosphate adenylyltransferase, EC 2.7.7.27
   ATP + D-Glucose 1-phosphate + H+ -> ADPglucose + Diphosphate  (cytosol)
   Genes: NZ_CP070062_1_1422 or NZ_CP070062_1_1733 or NZ_CP070062_1_1734

21. Glycogen synthase (ADPGlc), EC 2.4.1.21
   ADPglucose -> ADP + Glycogen + H+  (cytosol)
   Genes: NZ_CP070062_1_3159

22. Glycogen phosphorylase
   Glycogen + Phosphate -> D-Glucose 1-phosphate  (cytosol)
   Genes: NZ_CP070062_1_1853 or NZ_CP070062_1_1970 or NZ_CP070062_1_746

Genes: NZ_CP070062_1_2388, NZ_CP070062_1_1218, NZ_CP070062_1_2528, NZ_CP070062_1_945, NZ_CP070062_1_1511, NZ_CP070062_1_2506, NZ_CP070062_1_100, NZ_CP070062_1_739, NZ_CP070062_1_2761, NZ_CP070062_1_2758, NZ_CP070062_1_2759, NZ_CP070062_1_1853, NZ_CP070062_1_1970, NZ_CP070062_1_746, NZ_CP070062_1_3159, NZ_CP070062_1_1422, NZ_CP070062_1_1733, NZ_CP070062_1_1734, NZ_CP070062_1_1020, NZ_CP070062_1_3086, NZ_CP070062_1_962, NZ_CP070062_1_1497, NZ_CP070062_1_1710, NZ_CP070062_1_1788, NZ_CP070062_1_101, NZ_CP070062_1_103, NZ_CP070062_1_177, NZ_CP070062_1_2543, NZ_CP070062_1_2890, NZ_CP070062_1_3025, NZ_CP070062_1_107, NZ_CP070062_1_102

Subsystem: Glycolysis / Gluconeogenesis